# Teichoic acid biosynthesis - Arthrobacter sp. PAMC 25486
KEGG pathway arm00552
Organism: Arthrobacter sp. PAMC 25486 (Prokaryotes > Bacteria > Actinomycetota > Arthrobacter)
The steps and any description are KEGG's general ones. This genome's genes are matched to them by orthology.
Class: Metabolism > Glycan biosynthesis and metabolism

Reactions
* di-trans,poly-cis-Undecaprenyl diphosphate => di-trans,poly-cis-Undecaprenyl phosphate. di-trans,poly-cis-Undecaprenyl diphosphate + H2O <=> di-trans,poly-cis-Undecaprenyl phosphate + Orthophosphate (R05627, EC 3.6.1.27). Catalysed by undecaprenyl-diphosphatase: ART_0679.
* CDP-glycerol + 4-O-[(2R)-1-Glycerophospho]-N-acetyl-beta-D-mannosaminyl-(1->4)-N-acetyl-alpha-D-glucosaminyl-diphospho-ditrans,octacis-undecaprenol => PolyGroP-WTA. n CDP-glycerol + 4-O-[(2R)-1-Glycerophospho]-N-acetyl-beta-D-mannosaminyl-(1->4)-N-acetyl-alpha-D-glucosaminyl-diphospho-ditrans,octacis-undecaprenol <=> n CMP + PolyGroP-WTA (R12861, EC 2.7.8.12). Catalysed by CDP-glycerol glycerophosphotransferase: ART_1250, ART_1260, ART_1263.
* PolyGroP-WTA + UDP-D-glucose => alpha-Glycosylated WTA. n UDP-D-glucose + PolyGroP-WTA <=> n UDP + alpha-Glycosylated WTA (R12862, EC 2.4.1.52). Catalysed by poly(glycerol-phosphate) alpha-glucosyltransferase: ART_1251.
* UDP-D-glucose + 1,2-Diacyl-sn-glycerol => alpha-Glc-DAG. UDP-D-glucose + 1,2-Diacyl-sn-glycerol <=> UDP + alpha-Glc-DAG (R12902, EC 2.4.1.337). Catalysed by 1,2-diacylglycerol 3-alpha-glucosyltransferase: ART_3047.

Other genes on the map
* ART_3959: Transcriptional regulator, LytR family [K01005; EC 2.7.8.-]
